NCI_H226 (SysBioChalmers/EnzymeConstrained_humanModels): Retinol metabolism
Organism: Homo sapiens
46 reactions and 23 genes.

reaction | equation | compartment | EC | gene rule | PMID
HMR_6632: NADP-Retinol Dehydrogenase | NADP+ + retinol -> H+ + NADPH + retinal | endoplasmic reticulum | 1.1.1.300 | RDH11 or RDH10 or DHRS3 | -
HMR_6647: Retinal:NAD+ Oxidoreductase | H2O + NAD+ + retinal -> 2 H+ + NADH + retinoate | endoplasmic reticulum | 1.2.1.36 | ALDH1A2 | -
HMR_6658 | H+ + NADPH + O2 + retinoate -> 18-hydroxy-all-trans-retinoate + H2O + NADP+ | endoplasmic reticulum | 1.14.14.1 | CYP1B1 or CYP2U1 or CYP2S1 | 12091498, 10823918
HMR_6660 | 9-cis-retinoate <-> retinoate | endoplasmic reticulum | - | - | 9647871
HMR_6674 | 13-cis-retinal + H2O + NAD+ <-> 2 H+ + NADH + retinoate | endoplasmic reticulum | 1.2.1.36 | ALDH1A2 | 10559215
HMR_6701 | H+ + NADPH + O2 + retinoate -> 4-hydroxy-all-trans-retinoate + H2O + NADP+ | endoplasmic reticulum | 1.14.-.- | CYP26A1 | -
HMR_6703 | 4-hydroxy-all-trans-retinoate + H+ + NADPH + O2 -> 4-oxo-all-trans-retinoate + 2 H2O + NADP+ | endoplasmic reticulum | 1.14.-.- | CYP26B1 | -
HMR_6649 | H+ + NADPH + O2 + retinal -> 4-OH-retinal + H2O + NADP+ | endoplasmic reticulum | 1.14.14.1 | CYP1A2 | 9647871
HMR_6633: Alcohol Dehydrogenase | NAD+ + retinol -> H+ + NADH + retinal | endoplasmic reticulum | 1.1.1.1, 1.1.1.105 | RDH5 or ADHFE1 or ADH6 or ADH5 | -
HMR_6636 | H2O + retinyl-ester -> H+ + retinol + fatty acid pool | cytosol | 3.1.1.1, 3.1.1.3 | PNPLA4 or DAGLA or DAGLB or CES2 or PNPLA2 | -
HMR_6630 | NADP+ + retinol -> H+ + NADPH + retinal | cytosol | 1.1.1.300 | RDH11 or RDH10 or DHRS3 | -
HMR_6646 | H2O + NAD+ + retinal -> 2 H+ + NADH + retinoate | cytosol | 1.2.1.36 | ALDH1A2 | -
HMR_6657 | H+ + NADPH + O2 + retinoate -> 18-hydroxy-all-trans-retinoate + H2O + NADP+ | cytosol | 1.14.14.1 | CYP1B1 or CYP2U1 or CYP2S1 | 12091498, 10823918
HMR_6659 | 9-cis-retinoate <-> retinoate | cytosol | - | - | 9647871
HMR_6700 | H+ + NADPH + O2 + retinoate -> 4-hydroxy-all-trans-retinoate + H2O + NADP+ | cytosol | 1.14.-.- | CYP26A1 | -
HMR_6702 | 4-hydroxy-all-trans-retinoate + H+ + NADPH + O2 -> 4-oxo-all-trans-retinoate + 2 H2O + NADP+ | cytosol | 1.14.-.- | CYP26B1 | -
HMR_8698 | 2 H+ + NADPH + retinoate <-> H2O + NADP+ + retinal | cytosol | - | - | -
HMR_6651 | retinal -> 11-cis-retinal | cytosol | - | RBP2 | -
HMR_6638 | 11-cis-retinal + H+ + NADH <-> 11-cis-retinol + NAD+ | cytosol | 1.1.1.105 | RDH5 or DHRS4 or DHRS4L2 | -
HMR_8709 | 11-cis-retinal + H+ + NADPH <-> 11-cis-retinol + NADP+ | cytosol | 1.1.1.105 | RDH5 or DHRS4 or DHRS4L2 | -
HMR_6672: HMR 6672 | 13-cis-retinal <-> retinal | cytosol | - | - | 9647871
HMR_6690 | APE + H+ + H2O <-> PE-LD pool + retinal | cytosol | - | - | -
HMR_6691 | A2PE-H2 + H2O <-> APE + H+ + retinal | cytosol | - | - | -
HMR_8702 | 9-cis-retinal <-> retinal | cytosol | - | - | -
HMR_6631 | NAD+ + retinol -> H+ + NADH + retinal | cytosol | 1.1.1.1, 1.1.1.105 | RDH5 or ADHFE1 or ADH6 or ADH5 | -
HMR_6634 | NADPH + O2 + retinol -> 4-oxoretinol + H+ + H2O + NADP+ | cytosol | 1.14.-.- | CYP26A1 | -
HMR_6641 | H+ + NADPH + O2 + retinol -> 4-hydroxyvitamin A1 + H2O + NADP+ | cytosol | 1.14.-.- | CYP26B1 | 9581846
HMR_6642 | H+ + NADPH + O2 + retinol -> 4-hydroxyvitamin A1 + H2O + NADP+ | endoplasmic reticulum | 1.14.-.- | CYP26B1 | 9581846
HMR_6644 | 9-cis-retinal + H+ + NADH <-> 9-cis-retinol + NAD+ | cytosol | 1.1.1.105 | RDH5 or DHRS4 or DHRS4L2 | -
HMR_6652 | 9-cis-retinal + H2O + NAD+ <-> 9-cis-retinoate + 2 H+ + NADH | endoplasmic reticulum | 1.2.1.36 | ALDH1A2 | 11007799, 11279029, 10559215
HMR_6665 | 9-cis-retinoate + NADPH + O2 -> 4-oxo-9-cis-retinoate + H+ + H2O + NADP+ | endoplasmic reticulum | 1.14.-.- | CYP26B1 | 12091498, 10823918
HMR_6669 | 4-oxo-9-cis-retinoate + UDP-glucuronate -> 4-oxo-9-cis-retinoyl-beta-glucuronide + UDP | endoplasmic reticulum | 2.4.1.17 | UGT2B10 | 8295481
HMR_6654 | 9-cis-retinal + H+ + NADPH + O2 -> 4-OH-9-cis-retinal + H2O + NADP+ | endoplasmic reticulum | 1.14.14.1 | CYP1A2 | 9647871
HMR_6656 | 4-OH-9-cis-retinal + H+ + NADPH + O2 -> 4-oxo-9-cis-retinal + 2 H2O + NADP+ | endoplasmic reticulum | 1.14.14.1 | CYP1A2 | -
HMR_6655 | 4-OH-9-cis-retinal + H+ + NADPH + O2 -> 4-oxo-9-cis-retinal + 2 H2O + NADP+ | cytosol | 1.14.14.1 | CYP1A2 | -
HMR_6664 | 9-cis-retinoate + NADPH + O2 -> 4-oxo-9-cis-retinoate + H+ + H2O + NADP+ | cytosol | 1.14.-.- | CYP26B1 | 12091498, 10823918
HMR_6668 | 4-oxo-9-cis-retinoate + UDP-glucuronate <-> 4-oxo-9-cis-retinoyl-beta-glucuronide + UDP | cytosol | 2.4.1.17 | UGT2B10 | 8295481
HMR_6675 | 13-cis-retinal + H2O + NAD+ <-> 13-cis-retinoate + 2 H+ + NADH | cytosol | 1.2.1.36 | ALDH1A2 | 10559215, 11007799
HMR_6687 | 13-cis-retinoate + H+ + NADPH + O2 -> 5,8-epoxy-13-cis-retinoate + H2O + NADP+ | cytosol | 1.14.-.- | CYP26B1 | 11221542
HMR_6676 | 13-cis-retinal + H2O + NAD+ <-> 13-cis-retinoate + 2 H+ + NADH | endoplasmic reticulum | 1.2.1.36 | ALDH1A2 | 10559215, 11007799
HMR_6682 | 13-cis-retinoate + H+ + NADPH + O2 -> 4-oxo-13-cis-retinoate + H2O + NADP+ | endoplasmic reticulum | 1.14.-.- | CYP26B1 | 12091498, 10823918
HMR_6677 | 13-cis-retinal + H+ + NADPH + O2 -> 4-OH-13-cis-retinal + H2O + NADP+ | cytosol | 1.14.-.- | CYP26A1 | 9647871
HMR_6678 | 13-cis-retinal + H+ + NADPH + O2 -> 4-OH-13-cis-retinal + H2O + NADP+ | endoplasmic reticulum | 1.14.-.- | CYP26A1 | 9647871
HMR_6692 | A2PE-H2 + FAD <-> A2PE + FADH2 | cytosol | - | - | -
HMR_6693 | A2PE + H2O <-> H+ + N-retinylidene-N-retinylethanolamine + phosphatidate-LD-PE pool | cytosol | - | - | -
HMR_8710 | 13-cis-retinal + H+ + NADH <-> 13-cis-retinol + NAD+ | cytosol | 1.1.1.315 | RDH5 | -